One subsystem of EMBL GEMs Olsenella umbonata KHGC19, a genome-scale metabolic model of Olsenella umbonata KHGC19: 4 reactions and 2 genes.
The model file names no subsystems; reactions are grouped by the subsystem or pathway that their identifiers have in BiGG, VMH, KEGG or MetaCyc, so a group may be only a fragment of its pathway.

reaction | equation | compartment | EC | gene rule | PMID
Isoleucine transaminase | 2-Oxoglutarate + L-Isoleucine <=> (S)-3-Methyl-2-oxopentanoate + L-Glutamate | cytosol | 2.6.1.42 | WP_091007378.1 | -
Leucine transaminase | 2-Oxoglutarate + L-Leucine <=> 4-Methyl-2-oxopentanoate + L-Glutamate | cytosol | 2.6.1.67 | WP_091007378.1 | -
Valine transaminase | 2-Oxoglutarate + L-Valine <=> 3-Methyl-2-oxobutanoate + L-Glutamate | cytosol | 2.6.1.6 | WP_091007378.1 | -
L-threonine deaminase | L-Threonine => 2-Oxobutanoate + Ammonium | cytosol | 4.3.1.19 | WP_078686271.1 | -

Subsystem: Valine, leucine, and isoleucine metabolism